One subsystem of S1SBMLmodel (MolecularBioinformatics/NAD-GSMM), a genome-scale metabolic model of Homo sapiens: 10 reactions and 17 genes.

- CoA + NAD + Pyruvate => Acetyl-CoA + CO2 + NADH in the unknownCompartment2. PDHm Pyruvate + CoA + NAD+ --> Acetyl-CoA + CO2 + NADH + H+ (EC 1.2.4.1, 2.3.1.12, 1.8.1.4), encoded by PDHA1 and PDHB and DLAT and DLD.
- Acetyl-CoA + H2O + Oxaloacetate => Citrate + CoA + H in the unknownCompartment2. CSm Acetyl-CoA + H2O + Oxaloacetate --> Citrate + CoA (EC 2.3.3.1), encoded by CS.
- Citrate <=> Isocitrate in the unknownCompartment2. ACONTm Citrate -> Isocitrate (EC 4.2.1.3), encoded by ACO2.
- Isocitrate + NAD => 2-Oxoglutarate + CO2 + NADH in the unknownCompartment2. ICDHxm Isocitrate + NAD(+) = 2-oxoglutarate + CO(2) + NADH (EC 1.1.1.41), encoded by IDH3A and IDH3B and IDH3G.
- Isocitrate + NADP <=> 2-Oxoglutarate + CO2 + NADPH in the unknownCompartment2. ICDHyrm Isocitrate + NADP(+) -> 2-oxoglutarate + CO(2) + NADPH (EC 1.1.1.42), encoded by IDH2.
- 2-Oxoglutarate + CoA + NAD => CO2 + NADH + Succinyl-CoA in the unknownCompartment2. AKGDm 2-Oxoglutarate + CoA + NAD+ --> Succinyl-CoA + CO2 + NADH + H+ (EC 1.2.4.2, 1.8.1.4, 2.3.1.61), encoded by OGDH and DLST and DLD.
- CoA + GTP + Succinate <=> GDP + Orthophosphate + Succinyl-CoA in the unknownCompartment2. SUCOAS1m GTP + Succinate + CoA --> GDP + Orthophosphate + Succinyl-CoA (EC 6.2.1.4), encoded by SUCLG1 and SUCLG2.
- ATP + CoA + Succinate <=> ADP + Orthophosphate + Succinyl-CoA in the unknownCompartment2. SUCOASm ATP + Succinate + CoA --> ADP + Orthophosphate + Succinyl-CoA (EC 6.2.1.5), encoded by SUCLA2.
- Fumarate + H2O <=> (S)-Malate in the unknownCompartment2. FUMm Fumarate + H2O --> (S)-Malate (EC 4.2.1.2), encoded by FH.
- (S)-Malate + NAD <=> H + NADH + Oxaloacetate in the unknownCompartment2. MDHm (S)-Malate + NAD+ --> Oxaloacetate + NADH + H+ (EC 1.1.1.37), encoded by MDH2.

Genes: PDHA1, PDHB, DLAT, DLD, CS, ACO2, IDH3A, IDH3B, IDH3G, IDH2, OGDH, DLST, SUCLG1, SUCLG2, SUCLA2, FH, MDH2

Subsystem: TCA cycle